De Novo Triacylglycerol Biosynthesis TG(18:3(6Z,9Z,12Z)/20:3(8Z,11Z,14Z)/22:0) (SMP0075734, PW076750)

Organism: Bos taurus
Category: Metabolite Pathway / Metabolic

Description:
A triglyceride (TG, triacylglycerol, TAG, or triacylglyceride) is an ester derived from glycerol and three fatty acids. Triglycerides are the main constituents of body fat in humans and other animals, as well as vegetable fat. They are also present in the blood to enable the bidirectional transference of adipose fat and blood glucose from the liver, and are a major component of human skin oils (Wikipedia). De novo biosynthesis of triglycerides is also known as the phosphatidic acid pathway, and it is mainly associated with the liver and adipose tissue. All membrane-localized enzymes are coloured dark green in the image. First, dihydroxyacetone phosphate (or glycerone phosphate) from glycolysis is used by the cytosolic enzyme glycerol-3-phosphate dehydrogenase [NAD(+)] to synthesize sn-glycerol 3-phosphate. Second, the mitochondrial outer membrane enzyme glycerol-3-phosphate acyltransferase esterifies an acyl-group to the sn-1 position of sn-glycerol 3-phosphate to form 1-acyl-sn-glycerol 3-phosphate (lysophosphatidic acid or LPA). The next three steps are localized to the endoplasmic reticulum membrane. The enzyme 1-acyl-sn-glycerol-3-phosphate acyltransferase converts LPA into phosphatidic acid (1,2-diacyl-sn-glycerol 3-phosphate) by esterifying an acyl-group to the sn-2 position of the glycerol backbone. Next, magnesium-dependent phosphatidate phosphatase catalyzes the conversion of phosphatidic acid into diacylglycerol. Last, the enzyme diacylglycerol O-acyltransferase synthesizes triacylglycerol from diacylglycerol and a fatty acyl-CoA.

Reactions and transport:
1. NADH + Dihydroxyacetone phosphate + Hydrogen Ion => NAD + Glycerol 3-phosphate; enzyme: Glycerol-3-phosphate dehydrogenase [NAD(+)], cytoplasmic (GPD1)
2. gamma-Linolenoyl-CoA + Glycerol 3-phosphate => Coenzyme A + LPA(18:3(6Z,9Z,12Z)/0:0); enzyme: Dihydroxyacetone phosphate acyltransferase (GNPAT)
3. Transport: LPA(18:3(6Z,9Z,12Z)/0:0) [Mitochondrial Outer Membrane] => LPA(18:3(6Z,9Z,12Z)/0:0) [Endoplasmic Reticulum Membrane]
4. Dihomo-gamma-Linolenoyl-CoA + LPA(18:3(6Z,9Z,12Z)/0:0) => Coenzyme A + PA(18:3(6Z,9Z,12Z)/20:3(8Z,11Z,14Z)); enzyme: 1-acyl-sn-glycerol-3-phosphate acyltransferase alpha (AGPAT1)
5. PA(18:3(6Z,9Z,12Z)/20:3(8Z,11Z,14Z)) + Water => DG(18:3(6Z,9Z,12Z)/20:3(8Z,11Z,14Z)/0:0) + Phosphate; enzyme: Lipin 1 (LPIN1)
6. Docosanoyl-CoA + DG(18:3(6Z,9Z,12Z)/20:3(8Z,11Z,14Z)/0:0) => Coenzyme A + TG(18:3(6Z,9Z,12Z)/20:3(8Z,11Z,14Z)/22:0); enzyme: Diacylglycerol O-acyltransferase 1 (DGAT1)

Linked pathways:
Glycolysis via Dihydroxyacetone phosphate

Proteins:
Glycerol-3-phosphate dehydrogenase [NAD(+)], cytoplasmic (GPD1, Q5EA88); Dihydroxyacetone phosphate acyltransferase (GNPAT, A4IF87); Lipin 1 (LPIN1, E1BPE8); Diacylglycerol O-acyltransferase 1 (DGAT1, Q8MK44); 1-acyl-sn-glycerol-3-phosphate acyltransferase alpha (AGPAT1, Q95JH2)

Metabolites:
Coenzyme A; DG(18:3(6Z,9Z,12Z)/20:3(8Z,11Z,14Z)/0:0); Dihomo-gamma-Linolenoyl-CoA; Dihydroxyacetone phosphate; Docosanoyl-CoA; Glycerol 3-phosphate; Hydrogen Ion; LPA(18:3(6Z,9Z,12Z)/0:0); NAD; NADH; PA(18:3(6Z,9Z,12Z)/20:3(8Z,11Z,14Z)); Phosphate; TG(18:3(6Z,9Z,12Z)/20:3(8Z,11Z,14Z)/22:0); Water; gamma-Linolenoyl-CoA

References:
PMID 8944226, PMID 16305752, PMID 11860120, PMID 19393038, PMID 11827942, PMID 12077321